One subsystem of KBase model GCF_000092125.1, a genome-scale metabolic model of Allomeiothermus silvanus DSM 9946: 3 reactions and 6 genes.
The model file names no subsystems; reactions are grouped by the subsystem or pathway that their identifiers have in BiGG, VMH, KEGG or MetaCyc, so a group may be only a fragment of its pathway.

1. ATP:D-fructose-6-phosphate 1-phosphotransferase, EC 2.7.1.11
   ATP + D-fructose-6-phosphate <-> ADP + H+ + D-fructose-1,6-bisphosphate  (cytosol)
   Genes: MESIL_RS00860 and MESIL_RS15615

2. D-Fructose-1,6-bisphosphate 1-phosphohydrolase, EC 3.1.3.11
   H2O + D-fructose-1,6-bisphosphate -> Phosphate + D-fructose-6-phosphate  (cytosol)
   Genes: MESIL_RS16395 and MESIL_RS10885

3. D-fructose-1,6-bisphosphate D-glyceraldehyde-3-phosphate-lyase (glycerone-phosphate-forming), EC 4.1.2.13
   D-fructose-1,6-bisphosphate <-> Glycerone-phosphate + Glyceraldehyde3-phosphate  (cytosol)
   Genes: MESIL_RS03870 and MESIL_RS16365

Subsystem: Methane metabolism